Vitamin B12 metabolism in Homo sapiens
Subsystem of ecModel (SysBioChalmers/EnzymeConstrained_humanModels), a genome-scale metabolic model of Homo sapiens. It holds 7 reactions and 2 genes.
The model file names no subsystems; reactions are grouped by the subsystem or pathway that their identifiers have in BiGG, VMH, KEGG or MetaCyc, so a group may be only a fragment of its pathway.

reaction | equation | compartment | EC | gene rule | PMID
HMR_8613 | 2 aquacob(III)alamin + H+ + NADH → 2 cob(II)alamin + 2 H2O + NAD+ | cytosol | - | - | -
(arm) | ATP + cob(II)alamin + H+ → pmet_HMR_8615 | mitochondria | - | MMAB or ENSG00000151611 | -
(arm) | ATP [mitochondria] + cob(I)alamin [mitochondria] + H+ [cytosol] → pmet_HMR_8616 [mitochondria] | several | - | MMAB or ENSG00000151611 | -
Cob(I)Alamin Adenosyltransferase, Mitochondrial (No1) | ATP [mitochondria] + cob(I)alamin [mitochondria] + H+ [mitochondria] + 2.13675e-06 prot_Q8IVH4 [extracellular] → cobamide-coenzyme [mitochondria] + triphosphate [mitochondria] | several | - | ENSG00000151611 | -
(reversible) (arm) | cobamide-coenzyme + triphosphate → pmet_HMR_8616_REV | mitochondria | - | MMAB or ENSG00000151611 | -
Cob(I)Alamin Adenosyltransferase, Mitochondrial (reversible) (No1) | cobamide-coenzyme [mitochondria] + triphosphate [mitochondria] + 2.12044e-06 prot_Q8IVH4 [extracellular] → ATP [mitochondria] + cob(I)alamin [mitochondria] + H+ [mitochondria] | several | - | ENSG00000151611 | -
(reversible) (arm) | cob(I)alamin + triphosphate → pmet_HMR_8615_REV | mitochondria | - | MMAB or ENSG00000151611 | -

Genes: MMAB, ENSG00000151611